# Carbapenem biosynthesis - Streptomyces sp. JL2001
KEGG pathway stjl00332
Organism: Streptomyces sp. JL2001 (Prokaryotes > Bacteria > Actinomycetota > Streptomyces)
Projected from a reference pathway through KEGG orthologs, so not all of it need apply to this organism.
Only part of this genome's gene assignments is listed here.
Class: Metabolism > Biosynthesis of other secondary metabolites

Reactions:
  L-Glutamate => L-Glutamyl 5-phosphate. ATP + L-Glutamate <=> ADP + L-Glutamyl 5-phosphate (R00239, EC 2.7.2.11). Catalysed by glutamate 5-kinase: proB (ACE1OA_22965).
